One subsystem of 2016_02_09_model (marichards/methanococcus), a genome-scale metabolic model of an organism or community that the file does not name: 5 reactions and 5 genes.

1. (2R)-O-phospho-3-sulfolactate sulfo-lyase, EC 4.4.1.19
   Sulfite + Phosphoenolpyruvate → (2R)-Phosphosulfolactate  (cytosol)
   Genes: mmp0273

2. (R)-2-phospho-3-sulfolactate phosphohydrolase, EC 3.1.3.71
   H2O + (2R)-Phosphosulfolactate → H+ + Phosphate + (2R)-3-Sulfolactate  (cytosol)
   Genes: mmp0161

3. (R)-2-hydroxyacid:NAD+ oxidoreductase, EC 1.1.1.272
   NAD + (2R)-3-Sulfolactate ⇌ H+ + NADH + 3-Sulfopyruvate  (cytosol)
   Genes: mmp1133

4. sulfopyruvate carboxy-lyase, EC 4.1.1.79
   H+ + 3-Sulfopyruvate → CO2 + Sulfoacetaldehyde  (cytosol)
   Genes: mmp0411 and mmp1689

5. Coenzyme M synthesis
   H2S + H2 + Sulfoacetaldehyde → H2O + CoM  (cytosol)

Genes: mmp0273, mmp0411, mmp1689, mmp1133, mmp0161

Subsystem: Coenzyme M Biosynthesis